One subsystem of AGORA2 Staphylococcus aureus subsp aureus USA300 TCH959, a genome-scale metabolic model of Staphylococcus aureus subsp aureus USA300 TCH959, version 2.01: 10 reactions and 8 genes.

- ATP + Nicotinamide adenine dinucleotide => ADP + proton + Nicotinamide adenine dinucleotide phosphate in the cytosol. NAD Kinase (EC 2.7.1.23), encoded by HMPREF0776_RS02525. Rhea 18632; KEGG R00104; MetaNetX MNXR101882.
- dTTP + Nicotinamide adenine dinucleotide => dTDP + proton + Nicotinamide adenine dinucleotide phosphate in the cytosol. NAD kinase (dTTP) (EC 2.7.1.23), encoded by HMPREF0776_RS02525. MetaNetX MNXR94325.
- hydrogenphosphate + N-Ribosylnicotinamide <=> proton + Nicotinamide + alpha-D-Ribose 1-phosphate in the cytosol. Purine-Nucleoside Phosphorylase (EC 2.4.2.-, 2.4.2.1), encoded by HMPREF0776_RS10545 or HMPREF0776_RS13495. KEGG R02294; MetaNetX MNXR103048.
- Water + Nicotinamide => Nicotinate + Ammonium in the cytosol. nicotinamidase (EC 3.5.1.19), encoded by HMPREF0776_RS12645. MetaNetX MNXR83458.
- proton + Nicotinate + 5-Phospho-alpha-D-ribose 1-diphosphate => Nicotinate D-ribonucleotide + Diphosphate in the cytosol. NAPRTase (EC 2.4.2.11), encoded by HMPREF0776_RS12615. MetaNetX MNXR101910.
- ATP + proton + Nicotinate D-ribonucleotide => Deamino-NAD+ + Diphosphate in the cytosol. Nicotinate-Nucleotide Adenylyltransferase (EC 2.7.7.1, 2.7.7.18), encoded by HMPREF0776_RS05720. Rhea 22863; KEGG R03005; MetaNetX MNXR101978.
- ATP + Deamino-NAD+ + Ammonium => AMP + proton + Nicotinamide adenine dinucleotide + Diphosphate in the cytosol. NAD synthase (nh3) (EC 6.3.1.5, 6.3.5.1), encoded by HMPREF0776_RS12610. Rhea 21191; KEGG R00189; MetaNetX MNXR101897.
- 5,6-Dimethylbenzimidazole + Nicotinate D-ribonucleotide => N1-(5-Phospho-alpha-D-ribosyl)-5,6-dimethylbenzimidazole + proton + Nicotinate in the cytosol. Nicotinate-nucleotide dimethylbenzimidazole phosphoribosyltransferase (EC 2.4.2.21), no gene assigned. MetaNetX MNXR3837.
- proton + Nicotinate + alpha-D-Ribose 1-phosphate <=> Nicotinate D-ribonucleoside + hydrogenphosphate in the cytosol. nucleotide phosphatase (EC 2.4.2.1), encoded by HMPREF0776_RS10545 or HMPREF0776_RS13495. MetaNetX MNXR3856.
- Water + Nicotinate D-ribonucleotide => Nicotinate D-ribonucleoside + hydrogenphosphate in the cytosol. Nicotinate D-Ribonucleotide Phosphohydrolase (EC 3.1.3.-, 3.1.3.5), encoded by HMPREF0776_RS10225. Rhea 30938; KEGG R03346; MetaNetX MNXR102027.

Subsystem: NAD metabolism